Paracoccus_newNamespaces_cFBA (Riemer1818/cattlelyst_models_2021): Drug metabolism - cytochrome P450
Organism: Paracoccus denitrificans
3 reactions and 5 genes.
The model file names no subsystems; reactions are grouped by the subsystem or pathway that their identifiers have in BiGG, VMH, KEGG or MetaCyc, so a group may be only a fragment of its pathway.

- NAD + 4-Hydroxy-5-phenyltetrahydro-1,3-oxazin-2-one <-> H+ + NADH + 5-Phenyl-1,3-oxazinane-2,4-dione in the cytosol. 4-hydroxy-5-phenyltetrahydro-1,3-oxazin-2-one:NAD+ oxidoreductase (EC 1.1.1.1), encoded by fig|266.10.peg.3019 or fig|266.10.peg.2967 or fig|266.10.peg.5147 or fig|266.10.peg.3258 or fig|266.10.peg.158.
- H+ + NADH + Aldophosphamide <-> NAD + Alcophosphamide in the cytosol. alcophosphamide:NAD+ oxidoreductase (EC 1.1.1.1), encoded by fig|266.10.peg.3258 or fig|266.10.peg.5147 or fig|266.10.peg.158 or fig|266.10.peg.3019 or fig|266.10.peg.2967.
- NAD + 2-Phenyl-1,3-propanediol monocarbamate <-> H+ + NADH + 3-Carbamoyl-2-phenylpropionaldehyde in the cytosol. 2-phenyl-1,3-propanediol monocarbamate:NAD+ oxidoreductase (EC 1.1.1.1), encoded by fig|266.10.peg.3019 or fig|266.10.peg.2967 or fig|266.10.peg.5147 or fig|266.10.peg.3258 or fig|266.10.peg.158.